Oxidative Phosphorylation in an organism or community that the file does not name
Subsystem of SRR9206443.asm1 (Gibbons-Lab/2021_microbiome_course_data), a genome-scale metabolic model of an organism or community that the file does not name. It holds 26 reactions and 36 genes.
The model file names no subsystems; reactions are grouped by the subsystem or pathway that their identifiers have in BiGG, VMH, KEGG or MetaCyc, so a group may be only a fragment of its pathway.

1. ATP synthase (four protons for one ATP) (periplasm), EC 3.6.3.14
   ADP [cytosol] + 4 H+ [periplasm] + Phosphate [cytosol] <-> ATP [cytosol] + H2O [cytosol] + 3 H+ [cytosol]
   Genes: (k141_125_88 and k141_125_89) or (k141_125_89 and k141_125_96) or (k141_125_89 and k141_125_91 and k141_125_96)

2. Calcium transport via ABC system, EC 3.6.3.8
   ATP [cytosol] + Calcium [extracellular space] + H2O [cytosol] -> ADP [cytosol] + Calcium [cytosol] + H+ [cytosol] + Phosphate [cytosol]
   Genes: k141_11_26

3. Ubiquinol   cytochrome c reductase
   2 Ferricytochrome c C42H52FeN8O6S2 [cytosol] + 2 H+ [cytosol] + Ubiquinol-8 [cytosol] -> 2 Ferrocytochrome c C42H53FeN8O6S2 [cytosol] + 2 H+ [periplasm] + Ubiquinone-8 [cytosol]

4. Cytochrome oxidase bd (ubiquinol-8: 2 protons)
   2 H+ [cytosol] + 0.5 O2 [cytosol] + Ubiquinol-8 [cytosol] -> H2O [cytosol] + 2 H+ [extracellular space] + Ubiquinone-8 [cytosol]
   Genes: k141_20_117

5. Cytochrome oxidase bd (ubiquinol-8: 2 protons) (periplasm)
   2 H+ [cytosol] + 0.5 O2 [cytosol] + Ubiquinol-8 [cytosol] -> H2O [cytosol] + 2 H+ [periplasm] + Ubiquinone-8 [cytosol]
   Genes: k141_20_117

6. Hydrogenase (ubiquinone-8: 2 protons) (periplasm)
   Hydrogen [cytosol] + 2 H+ [cytosol] + Ubiquinone-8 [cytosol] -> 2 H+ [periplasm] + Ubiquinol-8 [cytosol]
   Genes: k141_164_19

7. L-Lactate dehydrogenase (ubiquinone), EC 1.1.2.3
   L-Lactate + Ubiquinone-8 -> Pyruvate + Ubiquinol-8  (cytosol)
   Genes: k141_147_2

8. Pyruvate oxidase
   H2O + Pyruvate + Ubiquinone-8 -> Acetate + CO2 + Ubiquinol-8  (cytosol)
   Genes: k141_85_17

9. NADH dehydrogenase (ubiquinone-8 & 3 protons) (periplasm), EC 1.6.5.3
   4 H+ [cytosol] + Nicotinamide adenine dinucleotide - reduced [cytosol] + Ubiquinone-8 [cytosol] -> 3 H+ [periplasm] + Nicotinamide adenine dinucleotide [cytosol] + Ubiquinol-8 [cytosol]
   Genes: (k141_164_18 and k141_164_19 and k141_164_20 and k141_164_21 and k141_164_23 and k141_164_25 and k141_89_140) or (k141_164_18 and k141_164_19 and k141_164_20 and k141_164_21 and k141_164_23 and k141_164_25 and k141_164_27 and k141_89_140) or (k141_164_18 and k141_164_19 and k141_164_20 and k141_164_23 and k141_164_24 and k141_164_25 and k141_164_27 and k141_89_140 and k141_89_142)

10. NADH dehydrogenase (ubiquinone-8 )
   H+ + Nicotinamide adenine dinucleotide - reduced + Ubiquinone-8 -> Nicotinamide adenine dinucleotide + Ubiquinol-8  (cytosol)
   Genes: k141_118_26 or k141_164_27 or (k141_164_19 and k141_164_20 and k141_164_21 and k141_164_23 and k141_164_25 and k141_164_26 and k141_89_140 and k141_89_142)

11. NAD transhydrogenase, EC 1.6.1.1, 1.6.1.2, 1.6.1.3
   Nicotinamide adenine dinucleotide + Nicotinamide adenine dinucleotide phosphate - reduced -> Nicotinamide adenine dinucleotide - reduced + Nicotinamide adenine dinucleotide phosphate  (cytosol)
   Genes: k141_118_31 or k141_118_43

12. Nitrite Reductase (NADH), EC 1.7.1.15, 1.7.1.4
   5 H+ + 3 Nicotinamide adenine dinucleotide - reduced + Nitrite -> 2 H2O + 3 Nicotinamide adenine dinucleotide + Ammonium  (cytosol)
   Genes: k141_113_4

13. Polyphosphate kinase
   ATP + Phosphate -> ADP + Diphosphate  (cytosol)
   Genes: k141_135_4 or k141_188_72 or k141_51_13

14. Polyphosphate kinase
   ATP + Diphosphate -> ADP + Inorganic triphosphate  (cytosol)
   Genes: k141_135_4 or k141_188_72 or k141_51_13

15. Succinate dehyrdogenase
   Flavin adenine dinucleotide reduced + Ubiquinone-8 -> Flavin adenine dinucleotide oxidized + Ubiquinol-8  (cytosol)
   Genes: k141_85_2

16. Succinate dehydrogenase (irreversible)
   Ubiquinone-8 + Succinate -> Fumarate + Ubiquinol-8  (cytosol)
   Genes: k141_50_18 or (k141_4_13 and k141_50_18)

17. NAD(P) transhydrogenase (periplasm), EC 1.6.1.1
   2 H+ [periplasm] + Nicotinamide adenine dinucleotide - reduced [cytosol] + Nicotinamide adenine dinucleotide phosphate [cytosol] -> 2 H+ [cytosol] + Nicotinamide adenine dinucleotide [cytosol] + Nicotinamide adenine dinucleotide phosphate - reduced [cytosol]
   Genes: k141_118_43

18. Thioredoxin reductase (NADPH), EC 1.6.4.5, 1.8.1.9
   H+ + Nicotinamide adenine dinucleotide phosphate - reduced + Oxidized thioredoxin -> Nicotinamide adenine dinucleotide phosphate + Reduced thioredoxin  (cytosol)
   Genes: k141_142_51 or k141_194_71 or k141_47_7 or k141_58_8 or k141_89_45 or (k141_194_71 and k141_58_8) or (k141_58_8 and k141_89_45)

19. Cytochrome oxidase bd (menaquinol-8: 2 protons) (periplasm)
   2 H+ [cytosol] + Menaquinol 8 [cytosol] + 0.5 O2 [cytosol] -> H2O [cytosol] + 2 H+ [periplasm] + Menaquinone 8 [cytosol]
   Genes: k141_20_117 or (k141_116_45 and k141_158_31 and k141_20_117)

20. L-Lactate dehydrogenase (menaquinone), EC 1.1.2.3
   L-Lactate + Menaquinone 8 -> Menaquinol 8 + Pyruvate  (cytosol)
   Genes: k141_147_2

21. Quinol monooxygenase (menaquinol 8)
   Menaquinol 8 + 2 O2 -> 2 H+ + Menaquinone 8 + 2 Superoxide anion  (cytosol)

22. NADH dehydrogenase (menaquinone-8 & 0 protons)
   H+ + Menaquinone 8 + Nicotinamide adenine dinucleotide - reduced -> Menaquinol 8 + Nicotinamide adenine dinucleotide  (cytosol)
   Genes: k141_118_26 or (k141_164_18 and k141_164_19 and k141_164_20 and k141_164_21 and k141_164_23 and k141_164_25 and k141_89_140) or (k141_164_19 and k141_164_20 and k141_164_21 and k141_164_23 and k141_164_25 and k141_164_26 and k141_89_140 and k141_89_142)

23. NADH dehydrogenase (menaquinone-8 & 3 protons) (periplasm), EC 1.6.5.3
   4 H+ [cytosol] + Menaquinone 8 [cytosol] + Nicotinamide adenine dinucleotide - reduced [cytosol] -> 3 H+ [periplasm] + Menaquinol 8 [cytosol] + Nicotinamide adenine dinucleotide [cytosol]
   Genes: (k141_164_18 and k141_164_19 and k141_164_20 and k141_164_21 and k141_164_23 and k141_164_25 and k141_89_140) or (k141_164_18 and k141_164_19 and k141_164_20 and k141_164_21 and k141_164_23 and k141_164_25 and k141_164_27 and k141_89_140)

24. NADH dehydrogenase (demethylmenaquinone-8 & 3 protons) (periplasm), EC 1.6.5.3
   2-Demethylmenaquinone 8 [cytosol] + 4 H+ [cytosol] + Nicotinamide adenine dinucleotide - reduced [cytosol] -> 2-Demethylmenaquinol 8 [cytosol] + 3 H+ [periplasm] + Nicotinamide adenine dinucleotide [cytosol]
   Genes: (k141_164_18 and k141_164_19 and k141_164_20 and k141_164_21 and k141_164_23 and k141_164_25 and k141_89_140) or (k141_164_18 and k141_164_19 and k141_164_20 and k141_164_21 and k141_164_23 and k141_164_25 and k141_164_27 and k141_89_140)

25. Tetrathionate Dehydrogenase Demethylmenaquinol 8 periplasm
   2-Demethylmenaquinol 8 [cytosol] + Tetrathionate [periplasm] -> 2-Demethylmenaquinone 8 [cytosol] + 2 H+ [periplasm] + 2 Thiosulfate [periplasm]

26. NADH dehydrogenase (demethylmenaquinone-8 & 0 protons)
   2-Demethylmenaquinone 8 + H+ + Nicotinamide adenine dinucleotide - reduced -> 2-Demethylmenaquinol 8 + Nicotinamide adenine dinucleotide  (cytosol)
   Genes: k141_118_26 or (k141_164_18 and k141_164_19 and k141_164_20 and k141_164_21 and k141_164_23 and k141_164_25 and k141_89_140) or (k141_164_19 and k141_164_20 and k141_164_21 and k141_164_23 and k141_164_25 and k141_164_26 and k141_89_140 and k141_89_142)